# Cardiolipin Biosynthesis CL(18:2(9Z,12Z)/18:2(9Z,12Z)/22:6(4Z,7Z,10Z,13Z,16Z,19Z)/18:1(9Z)) (SMP0071859, PW072875)

Organism: Mus musculus
Category: Metabolic

## Steps
1. NADH + Dihydroxyacetone phosphate + Hydrogen Ion => NAD + Glycerol 3-phosphate; catalysed by Glycerol-3-phosphate dehydrogenase [NAD(+)], cytoplasmic (Gpd1)
2. Linoleoyl-CoA + Glycerol 3-phosphate => Coenzyme A + LPA(18:2(9Z,12Z)/0:0); catalysed by Glycerol-3-phosphate acyltransferase 1, mitochondrial (Gpam)
3. Linoleoyl-CoA + LPA(18:2(9Z,12Z)/0:0) => Coenzyme A + PA(18:2(9Z,12Z)/18:2(9Z,12Z)); catalysed by 1-acyl-sn-glycerol-3-phosphate acyltransferase epsilon (Agpat5)
4. Transport: PA(18:2(9Z,12Z)/18:2(9Z,12Z)) [Mitochondrial Outer Membrane] => PA(18:2(9Z,12Z)/18:2(9Z,12Z)) [Mitochondrial Inner Membrane]
5. Cytidine triphosphate + PA(18:2(9Z,12Z)/18:2(9Z,12Z)) => CDP-DG(18:2(9Z,12Z)/18:2(9Z,12Z)) + Pyrophosphate; catalysed by Phosphatidate cytidylyltransferase 2 (Cds2); EC 2.7.7.41
6. CDP-DG(18:2(9Z,12Z)/18:2(9Z,12Z)) + Glycerol 3-phosphate => Cytidine monophosphate + PGP(18:2(9Z,12Z)/18:2(9Z,12Z)); catalysed by CDP-diacylglycerol--glycerol-3-phosphate 3-phosphatidyltransferase, mitochondrial (Pgs1); EC 2.7.8.5
7. Water + PGP(18:2(9Z,12Z)/18:2(9Z,12Z)) => Phosphate + PG(18:2(9Z,12Z)/18:2(9Z,12Z)); catalysed by Phosphatidylglycerophosphatase and protein-tyrosine phosphatase 1 (Ptpmt1)
8. CDP-DG(22:6(4Z,7Z,10Z,13Z,16Z,19Z)/18:1(9Z)) + PG(18:2(9Z,12Z)/18:2(9Z,12Z)) => Cytidine monophosphate + CL(18:2(9Z,12Z)/18:2(9Z,12Z)/22:6(4Z,7Z,10Z,13Z,16Z,19Z)/18:1(9Z)); catalysed by Cardiolipin synthase (CMP-forming) (Crls1)

## Linked pathways
Glycolysis via Dihydroxyacetone phosphate

## Proteins
Glycerol-3-phosphate acyltransferase 1, mitochondrial (Gpam, Q61586); Phosphatidylglycerophosphatase and protein-tyrosine phosphatase 1 (Ptpmt1, Q66GT5); CDP-diacylglycerol--glycerol-3-phosphate 3-phosphatidyltransferase, mitochondrial (Pgs1, Q8BHF7); Phosphatidate cytidylyltransferase 2 (Cds2, Q99L43); 1-acyl-sn-glycerol-3-phosphate acyltransferase epsilon (Agpat5, Q9D1E8); Cardiolipin synthase (CMP-forming) (Crls1, Q80ZM8); Glycerol-3-phosphate dehydrogenase [NAD(+)], cytoplasmic (Gpd1, P13707)

## Metabolites
CDP-DG(18:2(9Z,12Z)/18:2(9Z,12Z)); CDP-DG(22:6(4Z,7Z,10Z,13Z,16Z,19Z)/18:1(9Z)); CL(18:2(9Z,12Z)/18:2(9Z,12Z)/22:6(4Z,7Z,10Z,13Z,16Z,19Z)/18:1(9Z)); Coenzyme A; Cytidine monophosphate; Cytidine triphosphate; Dihydroxyacetone phosphate; Glycerol 3-phosphate; Hydrogen Ion; LPA(18:2(9Z,12Z)/0:0); Linoleoyl-CoA; NAD; NADH; PA(18:2(9Z,12Z)/18:2(9Z,12Z)); PG(18:2(9Z,12Z)/18:2(9Z,12Z)); PGP(18:2(9Z,12Z)/18:2(9Z,12Z)); Phosphate; Pyrophosphate; Water

## Description
Cardiolipin (CL) is an important component of the inner mitochondrial membrane where it constitutes about 20% of the total lipid composition. It is essential for the optimal function of numerous enzymes that are involved in mitochondrial energy metabolism (Wikipedia). Cardiolipin biosynthesis occurs mainly in the mitochondria, but there also exists an alternative synthesis route for CDP-diacylglycerol that takes place in the endoplasmic reticulum. This second route may supplement this pathway. All membrane-localized enzymes are coloured dark green in the image. First, dihydroxyacetone phosphate (or glycerone phosphate) from glycolysis is used by the cytosolic enzyme glycerol-3-phosphate dehydrogenase [NAD(+)] to synthesize sn-glycerol 3-phosphate. Second, the mitochondrial outer membrane enzyme glycerol-3-phosphate acyltransferase esterifies an acyl-group to the sn-1 position of sn-glycerol 3-phosphate to form 1-acyl-sn-glycerol 3-phosphate (lysophosphatidic acid or LPA). Third, the enzyme 1-acyl-sn-glycerol-3-phosphate acyltransferase converts LPA into phosphatidic acid (PA or 1,2-diacyl-sn-glycerol 3-phosphate) by esterifying an acyl-group to the sn-2 position of the glycerol backbone. PA is then transferred to the inner mitochondrial membrane to continue cardiolipin synthesis. Fourth, magnesium-dependent phosphatidate cytidylyltransferase catalyzes the conversion of PA into CDP-diacylglycerol. Fifth, CDP-diacylglycerol--glycerol-3-phosphate 3-phosphatidyltransferase synthesizes phosphatidylglycerophosphate (PGP). Sixth, phosphatidylglycerophosphatase and protein-tyrosine phosphatase dephosphorylates PGP to form phosphatidylglycerol (PG). Last, cardiolipin synthase catalyzes the synthesis of cardiolipin by transferring a phosphatidyl group from a second CDP-diacylglycerol to PG. It requires a divalent metal cation cofactor.